Pantothenate and CoA biosynthesis in Companilactobacillus versmoldensis DSM 14857 = KCTC 3814
Subsystem of Lactobacillus versmoldensis DSM 14857 = KCTC 3814 (Tjmoutinho/Lactobacillus), a genome-scale metabolic model of Companilactobacillus versmoldensis DSM 14857 = KCTC 3814. It holds 13 reactions and 8 genes.
The model file names no subsystems; reactions are grouped by the subsystem or pathway that their identifiers have in BiGG, VMH, KEGG or MetaCyc, so a group may be only a fragment of its pathway.

1. ATP:pantothenate 4'-phosphotransferase, EC 2.7.1.33
   ATP + PAN <=> ADP + H+ + 4-phosphopantothenate  (cytosol)
   Genes: 1423815_._3_._peg_._2376 or 1423815_._3_._peg_._2376

2. (R)-4'-Phosphopantothenate:L-cysteine ligase, EC 6.3.2.5
   CTP + L-Cysteine + 4-phosphopantothenate => PPi + CMP + 2 H+ + (R)-4'-Phosphopantothenoyl-L-cysteine  (cytosol)
   Genes: 1423815_._3_._peg_._1050

3. ATP:pantothenate 4'-phosphotransferase, EC 2.7.1.33
   ATP + N-Pantothenoylcysteine <=> ADP + H+ + (R)-4'-Phosphopantothenoyl-L-cysteine  (cytosol)
   Genes: 1423815_._3_._peg_._2376

4. N-[(R)-4'-Phosphopantothenoyl]-L-cysteine carboxy-lyase, EC 4.1.1.36
   H+ + (R)-4'-Phosphopantothenoyl-L-cysteine => CO2 + Phosphopantetheine  (cytosol)
   Genes: 1423815_._3_._peg_._1050 and 1423815_._3_._peg_._1050

5. ATP:pantetheine-4'-phosphate adenylyltransferase, EC 2.7.7.3
   ATP + Phosphopantetheine <=> PPi + Dephospho-CoA  (cytosol)
   Genes: 1423815_._3_._peg_._1442

6. ATP:dephospho-CoA 3'-phosphotransferase, EC 2.7.1.24
   ATP + Dephospho-CoA => ADP + CoA + H+  (cytosol)
   Genes: 1423815_._3_._peg_._23

7. ATP:pantothenate 4'-phosphotransferase, EC 2.7.1.33, 2.7.1.34
   ATP + Pantetheine <=> ADP + H+ + Phosphopantetheine  (cytosol)
   Genes: 1423815_._3_._peg_._2376

8. (R)-4'-Phosphopantothenate:L-cysteine ligase, EC 6.3.2.5, 6.3.2.51
   ATP + L-Cysteine + 4-phosphopantothenate => PPi + AMP + 2 H+ + (R)-4'-Phosphopantothenoyl-L-cysteine  (cytosol)
   Genes: 1423815_._3_._peg_._1050

9. (R)-Pantoate:NADP+ 2-oxidoreductase, EC 1.1.1.169
   NADP + Pantoate <=> NADPH + H+ + 2-Dehydropantoate  (cytosol)
   Genes: (1423815_._3_._peg_._1077 or 1423815_._3_._peg_._1977) or (1423815_._3_._peg_._1077 or 1423815_._3_._peg_._1977)

10. 5,10-Methylenetetrahydrofolate:3-methyl-2-oxobutanoate hydroxymethyltransferase, EC 2.1.2.11
   H2O + 3-Methyl-2-oxobutanoate + 5-10-Methylenetetrahydrofolate <=> Tetrahydrofolate + 2-Dehydropantoate  (cytosol)
   Genes: 1423815_._3_._peg_._117

11. CoA:apo-[acyl-carrier-protein] pantetheinephosphotransferase, EC 2.7.8.-, 2.7.8.7
   CoA + apo-ACP => Adenosine 3-5-bisphosphate + ACP  (cytosol)

12. 2,3-Dihydroxy-3-methylbutanoate:NADP+ oxidoreductase (isomerizing), EC 1.1.1.86
   NADPH + H+ + ALCTT => NADP + 2,3-Dihydroxy-isovalerate  (cytosol)

13. 2,3-Dihydroxy-3-methylbutanoate hydro-lyase, EC 4.2.1.9
   2,3-Dihydroxy-isovalerate => H2O + 3-Methyl-2-oxobutanoate  (cytosol)
   Genes: 1423815_._3_._peg_._2029

Genes: 1423815_._3_._peg_._1050, 1423815_._3_._peg_._2029, 1423815_._3_._peg_._23, 1423815_._3_._peg_._1442, 1423815_._3_._peg_._2376, 1423815_._3_._peg_._1077, 1423815_._3_._peg_._1977, 1423815_._3_._peg_._117